One subsystem of Model Exported from COBRA Toolbox (emilpaulitz/PCM), a genome-scale metabolic model of Arabidopsis thaliana: 12 reactions and 43 genes.

1. L-aspartate:oxygen oxidoreductase, EC 1.4.3.16
   O2, oxygen + Aspartate => Hydrogen peroxide + iminoaspartate  (chloroplast)
   Genes: LOC107809102

2. NADPH:NAD+ oxidoreductase, EC 1.6.1.1, 1.6.1.2, 1.6.1.3
   NAD+ + NADPH <=> NADH + NADP+  (chloroplast)

3. NAD+ phosphohydrolase, EC 3.6.1.22, 3.6.1.9
   H2O, water + NAD+ => Adenosine 5-monophosphate + 2 H+, proton + Nicotinamide D-ribonucleotide  (chloroplast)
   Genes: NUDX19
   Note: Imported from aragem model, gpr from Uniprot

4. nicotinamide amidohydrolase, EC 3.5.1.19
   H2O, water + H+, proton + Nicotinamide => Ammonia + Nicotinate  (chloroplast)
   Genes: GRMZM2G022192_T01.CDS or GRMZM5G819320_T01.CDS or GRMZM2G022192_T03.CDS or GRMZM5G819320_T02.CDS or GRMZM2G022192_T02.CDS or GRMZM2G443495_T02.CDS or GRMZM2G053466_T07.CDS or GRMZM2G169087_T01.CDS or GRMZM2G117614_T01.CDS or GRMZM2G053466_T08.CDS or GRMZM2G117614_T04.CDS or GRMZM2G111309_T01.CDS or GRMZM2G053466_T04.CDS or GRMZM2G443495_T04.CDS or GRMZM2G443495_T05.CDS or GRMZM2G159542_T02.CDS or GRMZM2G117614_T03.CDS or GRMZM2G443495_T01.CDS or GRMZM2G053466_T03.CDS or GRMZM2G159542_T01.CDS or GRMZM2G053466_T01.CDS or GRMZM2G053466_T02.CDS or GRMZM2G103825_T01.CDS or GRMZM2G023023_T01.CDS or GRMZM2G053466_T06.CDS or GRMZM2G443495_T03.CDS or GRMZM2G117614_T02.CDS or GRMZM2G053466_T05.CDS
   Note: Evidence and GPR from Uniprot or BRENDA

5. 5-phospho-alpha-D-ribose 1-diphosphate:nicotinate ligase (ADP, diphosphate-forming), EC 6.3.4.21
   H2O, water + Adenosine 5-triphosphate + 5-Phosphoribosyl 1-pyrophosphate + Nicotinate => Adenosine 5-diphosphate + Orthophosphate + Diphosphate, Pyrophosphate + H+, proton + Nicotinic acid ribonucleotide  (chloroplast)
   Genes: Potri.007G045400 or Potri.005G139800
   Note: Evidence and GPR from Uniprot or BRENDA

6. ATP:nicotinamide-nucleotide adenylyltransferase, EC 2.7.7.1, 2.7.7.18
   Adenosine 5-triphosphate + H+, proton + Nicotinamide D-ribonucleotide => NAD+ + Diphosphate, Pyrophosphate  (chloroplast)
   Genes: unknown gene
   Note: Evidence and GPR from Uniprot or BRENDA

7. ATP:nicotinamide-nucleotide adenylyltransferase, EC 2.7.7.1, 2.7.7.18
   Adenosine 5-triphosphate + H+, proton + Nicotinic acid ribonucleotide => Diphosphate, Pyrophosphate + Deamino-NAD+  (chloroplast)
   Genes: Potri.005G032300 or Potri.013G021900 or Potri.T047200
   Note: Evidence and GPR from Uniprot or BRENDA

8. deamino-NAD+ nucleotidohydrolase, EC 3.6.1.22, 3.6.1.9
   H2O, water + Deamino-NAD+ => Adenosine 5-monophosphate + 2 H+, proton + Nicotinic acid ribonucleotide  (chloroplast)
   Genes: NUDX19
   Note: Imported from aragem model, gpr from Uniprot

9. deamido-NAD+:ammonia ligase (AMP-forming), EC 6.3.1.5, 6.3.5.1
   Adenosine 5-triphosphate + Ammonia + Deamino-NAD+ => NAD+ + Diphosphate, Pyrophosphate + Adenosine 5-monophosphate + H+, proton  (chloroplast)
   Genes: unknown gene
   Note: Evidence and GPR from Uniprot or BRENDA

10. deamido-NAD+:L-glutamine amido-ligase (AMP-forming), EC 6.3.5.1
   H2O, water + Adenosine 5-triphosphate + Glutamine + Deamino-NAD+ => NAD+ + Diphosphate, Pyrophosphate + Adenosine 5-monophosphate + Glutamate + H+, proton  (chloroplast)
   Genes: Potri.003G143700 or Potri.001G087400
   Note: Evidence and GPR from Uniprot or BRENDA

11. NADP+ 2'-phosphohydrolase, EC 3.1.3.108
   H2O, water + NADP+ => NAD+ + Orthophosphate  (chloroplast)
   Genes: GRMZM5G839422_T01.CDS or GRMZM2G110063_T01.CDS or GRMZM2G110063_T02.CDS
   Note: Evidence and GPR from Uniprot or BRENDA

12. succinate-semialdehyde:NAD+ oxidoreductase, EC 1.2.1.16, 1.2.1.24
   H2O, water + NAD+ + Succinate semialdehyde => NADH + H+, proton + Succinate  (chloroplast)
   Genes: Potri.016G102000 or Potri.010G174000 or Potri.008G081900
   Note: Evidence and GPR from Uniprot or BRENDA

Subsystem: Nicotinate and nicotinamide metabolism